Bile acid synthesis in Bacillus cereus VD022
Subsystem of AGORA2 Bacillus cereus VD022, a genome-scale metabolic model of Bacillus cereus VD022, version 2.01. It holds 3 reactions and 13 genes.

reaction | equation | compartment | EC | gene rule | PMID
Propanoyl Coenzyme A C-Acyltransferase cytosolic | 3a,7a-Dihydroxy-5b-24-oxocholestanoyl-CoA + CoA -> chenodeoxycholoyl coenzyme a + Propanoyl-CoA | cytosol | - | WP_001084202.1 or WP_001084172.1 | -
Palmitoyl Coenzyme A Hydrolase | choloyl-CoA(4-) + H2O -> Cholate + CoA + H+ | cytosol | - | IC1_RS13030 or WP_000134894.1 | -
Alcohol Dehydrogenase Bile Acid Biosynthesis | NAD+ + 5beta-cholestane-3alpha,7alpha,26-triol <-> H+ + NADH + 3alpha,7alpha-dihydroxy-5beta-cholestan-26-al | cytosol | - | WP_001158664.1 or IC1_RS02850 or WP_000642190.1 or WP_002082732.1 or WP_000645238.1 or IC1_RS11565 or IC1_RS13400 or WP_000901741.1 or WP_000644524.1 | -

Genes: WP_001084202.1, WP_001084172.1, IC1_RS13030, WP_000134894.1, WP_001158664.1, IC1_RS02850, WP_000642190.1, WP_002082732.1, WP_000645238.1, IC1_RS11565, IC1_RS13400, WP_000901741.1, WP_000644524.1